One subsystem of iJR904 (mtefagh/sparseQFCA.jl), a genome-scale metabolic model of Escherichia coli str. K-12 substr. MG1655: 16 reactions and 61 genes.
The model file names no subsystems; reactions are grouped by the subsystem or pathway that their identifiers have in BiGG, VMH, KEGG or MetaCyc, so a group may be only a fragment of its pathway.

1. L-leucine transport via ABC system
   ATP C10H12N5O13P3 [cytosol] + H2O [cytosol] + L-Leucine [extracellular space] -> ADP C10H12N5O10P2 [cytosol] + H+ [cytosol] + L-Leucine [cytosol] + Phosphate [cytosol]
   Genes: livF and livG and livM and livH and livJ

2. Sodium proton antiporter (H:NA is 2)
   2 H+ [extracellular space] + Sodium [cytosol] -> 2 H+ [cytosol] + Sodium [extracellular space]
   Genes: nhaA

3. L-isoleucine transport via ABC system
   ATP C10H12N5O13P3 [cytosol] + H2O [cytosol] + L-Isoleucine [extracellular space] -> ADP C10H12N5O10P2 [cytosol] + H+ [cytosol] + L-Isoleucine [cytosol] + Phosphate [cytosol]
   Genes: livF and livG and livM and livH and livJ

4. Putrescine transport via ABC system, EC 3.6.3.31
   ATP C10H12N5O13P3 [cytosol] + H2O [cytosol] + Putrescine [extracellular space] -> ADP C10H12N5O10P2 [cytosol] + H+ [cytosol] + Phosphate [cytosol] + Putrescine [cytosol]
   Genes: ydcS and ydcT and ydcU and ydcV

5. Potassium ABC transporter, EC 3.6.3.10, 3.6.3.12
   ATP C10H12N5O13P3 [cytosol] + H2O [cytosol] -> ADP C10H12N5O10P2 [cytosol] + H+ [extracellular space] + Phosphate [cytosol]
   Genes: kdpC and kdpB and kdpA and trkH

6. Phosphate transport via ABC system, EC 3.6.3.27
   ATP C10H12N5O13P3 [cytosol] + H2O [cytosol] + Phosphate [extracellular space] -> ADP C10H12N5O10P2 [cytosol] + H+ [cytosol] + 2 Phosphate [cytosol]
   Genes: pstB and pstA and pstC and pstS

7. L-histidine transport via ABC system, EC 3.6.3.21
   ATP C10H12N5O13P3 [cytosol] + H2O [cytosol] + L-Histidine [extracellular space] -> ADP C10H12N5O10P2 [cytosol] + H+ [cytosol] + L-Histidine [cytosol] + Phosphate [cytosol]
   Genes: hisP and hisM and hisQ and hisJ

8. L-proline transport via ABC system
   ATP C10H12N5O13P3 [cytosol] + H2O [cytosol] + L-Proline [extracellular space] -> ADP C10H12N5O10P2 [cytosol] + H+ [cytosol] + Phosphate [cytosol] + L-Proline [cytosol]
   Genes: proV and proW and proX

9. Na+/glutamate symport
   0.928963 ATP C10H12N5O13P3 [cytosol] + L-Glutamate [extracellular space] + 1.79891 GTP C10H12N5O14P3 [cytosol] + 0.928963 H2O [cytosol] + 1.24073e-14 H+ [extracellular space] + Sodium [extracellular space] + 5.39568e-14 5-Phospho-alpha-D-ribose 1-diphosphate [cytosol] + 1.79891 Uridine [cytosol] + 0.928963 L-Valine [extracellular space] + 4.15572e-14 Xanthine [cytosol] + 1.23996e-14 Xanthine [extracellular space] + 33.3001 D-Xylose [cytosol] + 7.70668e-18 D-Xylose [extracellular space] -> 0.928963 ADP C10H12N5O10P2 [cytosol] + 1.79891 GDP C10H12N5O11P2 [cytosol] + L-Glutamate [cytosol] + 2.72787 H+ [cytosol] + Sodium [cytosol] + 0.928963 Phosphate [cytosol] + 5.39568e-14 Diphosphate [cytosol] + 1.79891 UMP C9H11N2O9P [cytosol] + 0.928963 L-Valine [cytosol] + 5.39568e-14 Xanthosine 5'-phosphate [cytosol] + 33.3001 D-Xylulose [cytosol]
   Genes: gltS and udk and livF and livG and livM and livH and livJ and xanP and gpt and xylA and xylE

10. Dihydroxyacetone transport via facilitated diffusion
   1.86903e-13 2-Hydroxy-3-oxopropanoate [cytosol] + 1.07519 2-keto-4-methylthiobutyrate [cytosol] + 93.6142 C'-(3-Indolyl)-glycerol 3-phosphate [cytosol] + 187.599 3-Methyl-2-oxobutanoate [cytosol] + 187.599 L-Alanine [cytosol] + 0.0463951 ATP C10H12N5O13P3 [cytosol] + Dihydroxyacetone [cytosol] + 3.50749e-17 DUMP C9H11N2O8P [cytosol] + 8.18883e-12 Alpha-D-Galactose 1-phosphate [cytosol] + 1.62939 D-Glucose [cytosol] + 1.07519 L-Glutamate [cytosol] + 2.498e-15 GTP C10H12N5O14P3 [cytosol] + 93669 H+ [extracellular space] + 3.50749e-17 5,10-Methylenetetrahydrofolate [cytosol] + 1.86903e-13 Nicotinamide adenine dinucleotide - reduced [cytosol] + 1.94755 5-Phospho-alpha-D-ribose 1-diphosphate [cytosol] + 4.0984e-14 L-Serine [cytosol] + 0.718611 Tetradecanoate (n-C14:0) [extracellular space] + 6.14012e-15 L-Tyrosine [cytosol] + 3.71808e-17 UDP-N-acetyl-D-glucosamine [cytosol] + 3.71808e-17 Undecaprenyl-diphospho-N-acetylmuramoyl-L-alanyl-D-glutamyl-meso-2,6-diaminopimeloyl-D-alanyl-D-alanine [cytosol] + 8.18883e-12 UDPglucose [cytosol] + 93666.7 Uracil [extracellular space] + 2.14634 Uridine [extracellular space] + 1.64284 Xanthine [cytosol] + 0.985635 Xanthosine [cytosol] + 0.504 D-Xylose [extracellular space] + 0.0462647 D-Xylulose [cytosol] <-> 0.0463951 ADP C10H12N5O10P2 [cytosol] + 1.07519 2-Oxoglutarate [cytosol] + 3.50749e-17 7,8-Dihydrofolate [cytosol] + 3.50749e-17 DTMP C10H13N2O8P [cytosol] + 1.62939 D-Fructose [cytosol] + 8.18883e-12 D-Glucose 1-phosphate [cytosol] + 93.6142 Glyceraldehyde 3-phosphate [cytosol] + 2.498e-15 GDP C10H12N5O11P2 [cytosol] + 1.86903e-13 (R)-Glycerate [cytosol] + 4.09669e-14 H2O [cytosol] + 93669.1 H+ [cytosol] + 93.6142 Indole [cytosol] + 1.07519 L-Methionine [cytosol] + 1.86903e-13 Nicotinamide adenine dinucleotide [cytosol] + 1.7073e-17 Phosphate [cytosol] + 1.94755 Diphosphate [cytosol] + 187.599 Pyruvate [cytosol] + 4.0984e-14 L-Tryptophan [cytosol] + 0.718611 Tetradecanoate (n-C14:0) [cytosol] + 6.14012e-15 L-Tyrosine [extracellular space] + 3.71808e-17 Undecaprenyl-diphospho-N-acetylmuramoyl-(N-acetylglucosamine)-L-ala-D-glu-meso-2,6-diaminopimeloyl-D-ala-D-ala [cytosol] + 3.71808e-17 UDP C9H11N2O12P2 [cytosol] + 8.18883e-12 UDPgalactose [cytosol] + 0.304716 UMP C9H11N2O9P [cytosol] + 93666.4 Uracil [cytosol] + 2.14634 Uridine [cytosol] + 187.599 L-Valine [cytosol] + 4.18043e-19 L-Valine [extracellular space] + 3.41488e-15 Xanthine [extracellular space] + 1.64284 Xanthosine 5'-phosphate [cytosol] + 0.985635 Xanthosine [extracellular space] + 0.0463951 D-Xylulose 5-phosphate [cytosol] + 0.50387 D-Xylose [cytosol]
   Genes: thyA and trpA and trpB and trpA and trpB and garR and fadL and tyrP and murG and galT and upp and uraA and udk and nupG and xapB and livF and livG and livM and livH and livJ and brnQ and avtA and xanP and gpt and xapB and xylA and xylA and xylB and xylF and xylG and xylH and xylE

11. D-alanine transport via proton symport
   4.57553e-13 2-Hydroxy-3-oxopropanoate [cytosol] + 0.683414 2-keto-4-methylthiobutyrate [cytosol] + 139.102 C'-(3-Indolyl)-glycerol 3-phosphate [cytosol] + 1.50578e-13 3-Methyl-2-oxobutanoate [cytosol] + D-Alanine [cytosol] + 1.50578e-13 L-Alanine [cytosol] + 0.00811085 ATP C10H12N5O13P3 [cytosol] + 7.78292e-17 DUMP C9H11N2O8P [cytosol] + 1.68074e-13 Alpha-D-Galactose 1-phosphate [cytosol] + 2.32815 D-Glucose [cytosol] + 0.683414 L-Glutamate [cytosol] + 0.597122 GTP C10H12N5O14P3 [cytosol] + 9.25662e-16 H2O [cytosol] + 22.4578 H+ [extracellular space] + 7.78292e-17 5,10-Methylenetetrahydrofolate [cytosol] + 4.57553e-13 Nicotinamide adenine dinucleotide - reduced [cytosol] + 1.2286 5-Phospho-alpha-D-ribose 1-diphosphate [cytosol] + 4.29111e-16 L-Serine [cytosol] + 8.2423e-13 Tetradecanoate (n-C14:0) [extracellular space] + 5.19347e-14 L-Tyrosine [cytosol] + 5.1107e-18 UDP-N-acetyl-D-glucosamine [cytosol] + 5.1107e-18 Undecaprenyl-diphospho-N-acetylmuramoyl-L-alanyl-D-glutamyl-meso-2,6-diaminopimeloyl-D-alanyl-D-alanine [cytosol] + 1.68074e-13 UDPglucose [cytosol] + 0.177405 Uracil [cytosol] + 9.01366e-14 Uracil [extracellular space] + 21.0732 Uridine [extracellular space] + 3.85969 Xanthine [extracellular space] + 1.47509 Xanthosine [cytosol] + 3.5977e-05 D-Xylose [cytosol] + 1.62431e-15 D-Xylose [extracellular space] + 0.00807487 D-Xylulose [cytosol] <-> 0.00811085 ADP C10H12N5O10P2 [cytosol] + 0.683414 2-Oxoglutarate [cytosol] + 7.78292e-17 7,8-Dihydrofolate [cytosol] + 7.78292e-17 DTMP C10H13N2O8P [cytosol] + 2.32815 D-Fructose [cytosol] + 1.68074e-13 D-Glucose 1-phosphate [cytosol] + 139.102 Glyceraldehyde 3-phosphate [cytosol] + 0.597122 GDP C10H12N5O11P2 [cytosol] + 4.57553e-13 (R)-Glycerate [cytosol] + 23.063 H+ [cytosol] + 139.102 Indole [cytosol] + 0.683414 L-Methionine [cytosol] + 4.57553e-13 Nicotinamide adenine dinucleotide [cytosol] + 1.35477e-15 Phosphate [cytosol] + 1.2286 Diphosphate [cytosol] + 1.50578e-13 Pyruvate [cytosol] + 4.29111e-16 L-Tryptophan [cytosol] + 8.2423e-13 Tetradecanoate (n-C14:0) [cytosol] + 5.19347e-14 L-Tyrosine [extracellular space] + 5.1107e-18 Undecaprenyl-diphospho-N-acetylmuramoyl-(N-acetylglucosamine)-L-ala-D-glu-meso-2,6-diaminopimeloyl-D-ala-D-ala [cytosol] + 5.1107e-18 UDP C9H11N2O12P2 [cytosol] + 1.68074e-13 UDPgalactose [cytosol] + 0.774528 UMP C9H11N2O9P [cytosol] + 20.476 Uridine [cytosol] + 1.50576e-13 L-Valine [cytosol] + 2.11736e-18 L-Valine [extracellular space] + 2.8085 Xanthine [cytosol] + 1.05119 Xanthosine 5'-phosphate [cytosol] + 1.47509 Xanthosine [extracellular space] + 0.00811085 D-Xylulose 5-phosphate [cytosol]
   Genes: cycA and thyA and trpA and trpB and trpA and trpB and garR and fadL and tyrP and murG and galT and upp and uraA and udk and nupG and xapB and livF and livG and livM and livH and livJ and brnQ and avtA and xanP and gpt and xapB and xylA and xylA and xylB and xylF and xylG and xylH and xylE

12. D-glucose transport via PEP:Pyr PTS
   0.705642 ATP C10H12N5O13P3 [cytosol] + 0.58305 D-Glucose [cytosol] + D-Glucose [extracellular space] + 1.18165 GTP C10H12N5O14P3 [cytosol] + 0.705642 H2O [cytosol] + 27.9289 H+ [extracellular space] + Phosphoenolpyruvate [cytosol] + 0.966692 5-Phospho-alpha-D-ribose 1-diphosphate [cytosol] + 1.18165 Uridine [cytosol] + 0.705642 L-Valine [extracellular space] + 27.9289 Xanthine [extracellular space] + 50.0778 D-Xylose [cytosol] + 1.53944e-15 D-Xylose [extracellular space] -> 0.705642 ADP C10H12N5O10P2 [cytosol] + 0.58305 D-Fructose [cytosol] + D-Glucose 6-phosphate [cytosol] + 1.18165 GDP C10H12N5O11P2 [cytosol] + 29.8162 H+ [cytosol] + 0.705642 Phosphate [cytosol] + 0.966692 Diphosphate [cytosol] + Pyruvate [cytosol] + 1.18165 UMP C9H11N2O9P [cytosol] + 0.705642 L-Valine [cytosol] + 26.9622 Xanthine [cytosol] + 0.966692 Xanthosine 5'-phosphate [cytosol] + 50.0778 D-Xylulose [cytosol]
   Genes: manX and manY and manZ and ptsH and ptsI and udk and livF and livG and livM and livH and livJ and xanP and gpt and xylA and xylA and xylE

13. L-glutamate transport via ABC system, EC 3.6.3.21
   1.04795 ATP C10H12N5O13P3 [cytosol] + L-Glutamate [extracellular space] + 2.92017 GTP C10H12N5O14P3 [cytosol] + 1.04795 H2O [cytosol] + 1.14324e-13 H+ [extracellular space] + 1.81393 5-Phospho-alpha-D-ribose 1-diphosphate [cytosol] + 2.92017 Uridine [cytosol] + 0.0479518 L-Valine [extracellular space] + 1.81393 Xanthine [cytosol] + 1.13423e-13 Xanthine [extracellular space] + 156.708 D-Xylose [cytosol] + 9.0129e-16 D-Xylose [extracellular space] -> 1.04795 ADP C10H12N5O10P2 [cytosol] + 2.92017 GDP C10H12N5O11P2 [cytosol] + L-Glutamate [cytosol] + 3.96812 H+ [cytosol] + 1.04795 Phosphate [cytosol] + 1.81393 Diphosphate [cytosol] + 2.92017 UMP C9H11N2O9P [cytosol] + 0.0479518 L-Valine [cytosol] + 1.81393 Xanthosine 5'-phosphate [cytosol] + 156.708 D-Xylulose [cytosol]
   Genes: gltL and gltK and gltJ and gltI and udk and livF and livG and livM and livH and livJ and xanP and gpt and xylA and xylE

14. L-alanine transport via ABC system
   4.5348e-13 2-Hydroxy-3-oxopropanoate [cytosol] + 3.49024 2-keto-4-methylthiobutyrate [cytosol] + 83.5923 C'-(3-Indolyl)-glycerol 3-phosphate [cytosol] + 3.61062e-15 3-Methyl-2-oxobutanoate [cytosol] + L-Alanine [extracellular space] + 1.00294 ATP C10H12N5O13P3 [cytosol] + 2.49018e-16 DUMP C9H11N2O8P [cytosol] + 1.10592e-13 Alpha-D-Galactose 1-phosphate [cytosol] + 1.27121e-13 D-Glucose [cytosol] + 3.49024 L-Glutamate [cytosol] + 0.0819505 GTP C10H12N5O14P3 [cytosol] + H2O [cytosol] + 18.0237 H+ [extracellular space] + 2.49018e-16 5,10-Methylenetetrahydrofolate [cytosol] + 4.5348e-13 Nicotinamide adenine dinucleotide - reduced [cytosol] + 1.27055 5-Phospho-alpha-D-ribose 1-diphosphate [cytosol] + 5.66662e-16 L-Serine [cytosol] + 1.5859e-15 L-Threonine [cytosol] + 1.77636e-15 Reduced thioredoxin [cytosol] + 12.9768 Tetradecanoate (n-C14:0) [extracellular space] + 1.59048e-16 L-Tyrosine [cytosol] + 1.22889e-17 UDP-N-acetyl-D-glucosamine [cytosol] + 1.22889e-17 Undecaprenyl-diphospho-N-acetylmuramoyl-L-alanyl-D-glutamyl-meso-2,6-diaminopimeloyl-D-alanyl-D-alanine [cytosol] + 1.10592e-13 UDPglucose [cytosol] + 0.0678625 Uracil [cytosol] + 2.9155e-11 Uracil [extracellular space] + 2.09756 Uridine [extracellular space] + 1.77636e-15 UTP C9H11N2O15P3 [cytosol] + 3.9533 Xanthine [extracellular space] + 1.00403 Xanthosine [cytosol] + 0.000289659 D-Xylose [cytosol] + 2.92829e-15 D-Xylose [extracellular space] + 0.0026531 D-Xylulose [cytosol] -> 1.5859e-15 2-Oxobutanoate [cytosol] + 1.00294 ADP C10H12N5O10P2 [cytosol] + 3.49024 2-Oxoglutarate [cytosol] + 1 L-Alanine [cytosol] + 2.49018e-16 7,8-Dihydrofolate [cytosol] + 2.49018e-16 DTMP C10H13N2O8P [cytosol] + 1.77636e-15 DUTP C9H11N2O14P3 [cytosol] + 1.27121e-13 D-Fructose [cytosol] + 1.10592e-13 D-Glucose 1-phosphate [cytosol] + 83.5923 Glyceraldehyde 3-phosphate [cytosol] + 0.0819505 GDP C10H12N5O11P2 [cytosol] + 4.5348e-13 (R)-Glycerate [cytosol] + 19.1086 H+ [cytosol] + 83.5923 Indole [cytosol] + 3.49024 L-Methionine [cytosol] + 4.5348e-13 Nicotinamide adenine dinucleotide [cytosol] + 1.5859e-15 Ammonium [cytosol] + Phosphate [cytosol] + 1.27055 Diphosphate [cytosol] + 3.61062e-15 Pyruvate [cytosol] + 1.77636e-15 Oxidized thioredoxin [cytosol] + 5.66662e-16 L-Tryptophan [cytosol] + 12.9768 Tetradecanoate (n-C14:0) [cytosol] + 1.59048e-16 L-Tyrosine [extracellular space] + 1.22889e-17 Undecaprenyl-diphospho-N-acetylmuramoyl-(N-acetylglucosamine)-L-ala-D-glu-meso-2,6-diaminopimeloyl-D-ala-D-ala [cytosol] + 1.22889e-17 UDP C9H11N2O12P2 [cytosol] + 1.10592e-13 UDPgalactose [cytosol] + 0.149813 UMP C9H11N2O9P [cytosol] + 2.01561 Uridine [cytosol] + 3.61009e-15 L-Valine [cytosol] + 5.32591e-19 L-Valine [extracellular space] + 2.75062 Xanthine [cytosol] + 1.20268 Xanthosine 5'-phosphate [cytosol] + 1.00403 Xanthosine [extracellular space] + 0.00294276 D-Xylulose 5-phosphate [cytosol]
   Genes: livF and livG and livM and livH and livJ and nrdD and ilvA and thyA and trpA and trpB and trpA and trpB and garR and fadL and tyrP and murG and galT and upp and uraA and udk and nupG and xapB and livF and livG and livM and livH and livJ and brnQ and avtA and xanP and gpt and xapB and xylA and xylA and xylB and xylF and xylG and xylH and xylE

15. L-valine transport via ABC system
   ATP C10H12N5O13P3 [cytosol] + H2O [cytosol] + L-Valine [extracellular space] -> ADP C10H12N5O10P2 [cytosol] + H+ [cytosol] + Phosphate [cytosol] + L-Valine [cytosol]
   Genes: livF and livG and livM and livH and livJ

16. Xanthine transport in via proton symport
   H+ [extracellular space] + Xanthine [extracellular space] -> H+ [cytosol] + Xanthine [cytosol]
   Genes: xanP

Genes: livF, livG, livM, livH, livJ, gltS, udk, xanP, gpt, xylA, xylE, thyA, trpA, trpB, garR, fadL, tyrP, murG, galT, upp, uraA, nupG, xapB, brnQ, avtA, xylB, xylF, xylG, xylH, nhaA, manX, manY, manZ, ptsH, ptsI, gltL, gltK, gltJ, gltI, ydcS, ydcT, ydcU, ydcV, kdpC, kdpB, kdpA, trkH, pstB, pstA, pstC, pstS, hisP, hisM, hisQ, hisJ, nrdD, ilvA, cycA, proV, proW, proX

Subsystem: Transport